One subsystem of model_r1 (LabFisUFV/lista-GEM), a genome-scale metabolic model of an organism or community that the file does not name: 359 reactions and 226 genes (part 2 of 3).

- H2O + L-saccharopine + NAD => 2-oxoglutarate + H+ + L-lysine + NADH in the cytoplasm. saccharopine dehydrogenase (NAD, L-lysine forming) (EC 1.5.1.7), encoded by ODQ71335.1. Included by getModelFromHomology
- 2-oxoglutarate + ornithine => L-glutamate + L-glutamic 5-semialdehyde in the cytoplasm. ornithine transaminase (EC 2.6.1.13), encoded by ODQ71253.1. Included by getModelFromHomology
- 2-oxoglutarate + L-valine <=> 3-methyl-2-oxobutanoate + L-glutamate in the cytoplasm. valine transaminase (EC 2.6.1.42), encoded by ODQ72828.1 or ODQ75243.1. Included by getModelFromHomology
- 3-methyl-2-oxobutanoate + H+ => carbon dioxide + isobutyraldehyde in the cytoplasm. 3-methyl-2-oxobutanoate decarboxylase (EC 4.1.1.-, 4.1.1.1, 4.1.1.43, 4.1.1.74), encoded by ODQ73413.1. Included by getModelFromHomology
- H+ + isobutyraldehyde + NADH => isobutanol + NAD in the cytoplasm. aldehyde dehydrogenase (isobutyl alcohol, NAD) (EC 1.1.1.-, 1.1.1.1, 1.1.1.284), encoded by ODQ68773.1 or ODQ69736.1 or ODQ69736.1 or ODQ73546.1. Included by getModelFromHomology
- H+ + isobutyraldehyde + NADPH => isobutanol + NADP(+) in the cytoplasm. aldehyde dehydrogenase (isobutyl alcohol, NADP) (EC 1.1.1.2), encoded by ODQ69668.1 or ODQ70217.1 or ODQ70557.1 or ODQ71050.1 or ODQ71243.1 or ODQ72826.1 or ODQ69668.1 or ODQ70217.1 or ODQ70557.1 or ODQ71050.1 or ODQ71243.1 or ODQ72826.1 or ODQ70217.1 or ODQ70557.1 or ODQ71050.1 or ODQ71243.1 or ODQ72826.1 or ODQ69668.1 or ODQ70217.1 or ODQ70557.1 or ODQ71050.1 or ODQ72826.1. Included by getModelFromHomology
- 2-oxoglutarate + L-tryptophan => indole-3-pyruvate + L-glutamate in the cytoplasm. tryptophan transaminase (EC 2.6.1.39, 2.6.1.57), encoded by ODQ70471.1 or ODQ70511.1. Included by getModelFromHomology
- H+ + pyruvate => acetaldehyde + carbon dioxide in the cytoplasm. pyruvate decarboxylase (EC 4.1.1.-, 4.1.1.1, 4.1.1.43, 4.1.1.74), encoded by ODQ73413.1. Included by getModelFromHomology
- 2 acetaldehyde => (R)-acetoin in the cytoplasm. acetaldehyde condensation (EC 4.1.1.-, 4.1.1.1, 4.1.1.43, 4.1.1.74), encoded by ODQ73413.1. Included by getModelFromHomology
- acetaldehyde + H+ + pyruvate => (R)-acetoin + carbon dioxide in the cytoplasm. pyruvate decarboxylase (acetoin-forming) (EC 4.1.1.-, 4.1.1.1, 4.1.1.43, 4.1.1.74), encoded by ODQ73413.1. Included by getModelFromHomology
- acetaldehyde + H+ + NADH => ethanol + NAD in the cytoplasm. alcohol dehydrogenase, (acetaldehyde to ethanol) (EC 1.1.1.1), encoded by ODQ68773.1 or ODQ69736.1 or ODQ69736.1. Included by getModelFromHomology
- ethanol + NAD => acetaldehyde + H+ + NADH in the cytoplasm. alcohol dehydrogenase (ethanol to acetaldehyde) (EC 1.1.1.1), encoded by ODQ68773.1 or ODQ69736.1. Included by getModelFromHomology
- acetaldehyde + H2O + NAD => acetate + H+ + NADH in the cytoplasm. acetaldehyde dehydrogenase (EC 1.2.1.3), encoded by ODQ69191.1 or ODQ69510.1 or ODQ70419.1 or ODQ71777.1 or ODQ72007.1 or ODQ73381.1 or ODQ75322.1 or ODQ69510.1 or ODQ70419.1 or ODQ72007.1 or ODQ73381.1 or ODQ75322.1 or ODQ69191.1 or ODQ69510.1 or ODQ70419.1 or ODQ72007.1 or ODQ73381.1 or ODQ75322.1 or ODQ70788.1 or ODQ69191.1 or ODQ69510.1 or ODQ70419.1 or ODQ72007.1 or ODQ73381.1 or ODQ75322.1. Included by getModelFromHomology
- 3-(4-hydroxyphenyl)pyruvate + L-alanine <=> L-tyrosine + pyruvate in the cytoplasm. tyrosine transaminase (EC 2.6.1.57, 2.6.1.7), encoded by ODQ70471.1 or ODQ70511.1. Included by getModelFromHomology
- chorismate => prephenate in the cytoplasm. chorismate mutase (EC 5.4.99.5), encoded by ODQ76639.1. Included by getModelFromHomology
- H+ + prephenate => carbon dioxide + H2O + keto-phenylpyruvate in the cytoplasm. prephenate dehydratase (EC 4.2.1.51), encoded by ODQ72774.1. Included by getModelFromHomology
- 2-phospho-D-glyceric acid <=> H2O + phosphoenolpyruvate in the cytoplasm. enolase (EC 4.2.1.11), encoded by ODQ74427.1. Included by getModelFromHomology
- ADP + H+ + phosphoenolpyruvate => ATP + pyruvate in the cytoplasm. pyruvate kinase (EC 2.7.1.40), encoded by ODQ76269.1. Included by getModelFromHomology
- H2O + L-arginine => ornithine + urea in the cytoplasm. arginase (EC 3.5.3.1), encoded by ODQ70163.1. Included by getModelFromHomology
- carbamoyl phosphate + ornithine => H+ + L-citrulline + phosphate in the cytoplasm. ornithine carbamoyltransferase (EC 2.1.3.3), encoded by ODQ74895.1. Included by getModelFromHomology
- ATP + L-aspartate + L-citrulline <=> (N(omega)-L-arginino)succinic acid + AMP + diphosphate + H+ in the cytoplasm. argininosuccinate synthase (EC 6.3.4.5), encoded by ODQ72463.1. Included by getModelFromHomology
- H+ + ornithine => carbon dioxide + putrescine in the cytoplasm. ornithine decarboxylase (EC 4.1.1.17), encoded by ODQ71217.1. Included by getModelFromHomology
- H2O + L-histidinol phosphate => L-histidinol + phosphate in the cytoplasm. histidinol-phosphatase (EC 3.1.3.15), encoded by ODQ76663.1. Included by getModelFromHomology
- H2O + L-histidinol + 2 NAD => 3 H+ + L-histidine + 2 NADH in the cytoplasm. histidinol dehydrogenase (EC 1.1.1.23, 3.5.4.19, 3.6.1.31), encoded by ODQ72100.1. Included by getModelFromHomology
- ATP + shikimate => 3-phosphoshikimic acid + ADP + H+ in the cytoplasm. shikimate kinase (EC 1.1.1.25, 2.5.1.19, 2.7.1.71, 4.2.1.10, 4.2.3.4), encoded by ODQ75844.1. Included by getModelFromHomology
- glyceraldehyde 3-phosphate + sedoheptulose 7-phosphate <=> D-erythrose 4-phosphate + D-fructose 6-phosphate in the cytoplasm. transaldolase (EC 2.2.1.2), encoded by ODQ75171.1. Included by getModelFromHomology
- D-erythrose 4-phosphate + D-xylulose 5-phosphate <=> D-fructose 6-phosphate + glyceraldehyde 3-phosphate in the cytoplasm. transketolase 2 (EC 2.2.1.1), encoded by ODQ68735.1 or ODQ71803.1 or ODQ73908.1 or ODQ68735.1 or ODQ71803.1 or ODQ73908.1. Included by getModelFromHomology
- D-glucose 6-phosphate <=> D-fructose 6-phosphate in the cytoplasm. glucose-6-phosphate isomerase (EC 5.3.1.9), encoded by ODQ75626.1. Included by getModelFromHomology
- D-mannose 6-phosphate <=> D-fructose 6-phosphate in the cytoplasm. mannose-6-phosphate isomerase (EC 5.3.1.8), encoded by ODQ73549.1. Included by getModelFromHomology
- ATP + D-fructose 6-phosphate => ADP + D-fructose 1,6-bisphosphate + H+ in the cytoplasm. phosphofructokinase (EC 2.7.1.11), encoded by ODQ68926.1. Included by getModelFromHomology
- D-fructose 1,6-bisphosphate + H2O => D-fructose 6-phosphate + phosphate in the cytoplasm. fructose-bisphosphatase (EC 3.1.3.11), encoded by ODQ71522.1. Included by getModelFromHomology
- glyceraldehyde 3-phosphate + NAD + phosphate <=> 1,3-bisphospho-D-glycerate + H+ + NADH in the cytoplasm. glyceraldehyde-3-phosphate dehydrogenase (EC 1.2.1.12), encoded by ODQ75822.1 or ODQ75822.1. Included by getModelFromHomology
- 1,3-bisphospho-D-glycerate + ADP <=> 3-phosphonato-D-glycerate(3-) + ATP in the cytoplasm. phosphoglycerate kinase (EC 2.7.2.3), encoded by ODQ69690.1. Included by getModelFromHomology
- D-xylulose 5-phosphate + ribose-5-phosphate <=> glyceraldehyde 3-phosphate + sedoheptulose 7-phosphate in the cytoplasm. transketolase 1 (EC 2.2.1.1), encoded by ODQ68735.1 or ODQ71803.1 or ODQ73908.1 or ODQ68735.1 or ODQ71803.1 or ODQ73908.1. Included by getModelFromHomology
- dihydroxyacetone phosphate <=> glyceraldehyde 3-phosphate in the cytoplasm. triose-phosphate isomerase (EC 5.3.1.1), encoded by ODQ69158.1 or ODQ69323.1. Included by getModelFromHomology
- ATP + sedoheptulose 7-phosphate => ADP + H+ + sedoheptulose 1,7-bisphosphate in the cytoplasm. phosphofructokinase (s7p) (EC 2.7.1.11), encoded by ODQ68926.1. Included by getModelFromHomology
- sedoheptulose 1,7-bisphosphate => phosphate + sedoheptulose 7-phosphate in the cytoplasm. sedoheptulose bisphosphatase (EC 3.1.3.37), encoded by ODQ74911.1. Included by getModelFromHomology
- ATP + PRPP => 5-phosphoribosyl-ATP + diphosphate in the cytoplasm. ATP phosphoribosyltransferase (EC 2.4.2.17), encoded by ODQ73003.1. Included by getModelFromHomology
- 5-phosphoribosyl-ATP + H2O => 1-(5-phosphoribosyl)-5'-AMP + diphosphate + H+ in the cytoplasm. phosphoribosyl-ATP pyrophosphatase (EC 1.1.1.23, 3.5.4.19, 3.6.1.31), encoded by ODQ72100.1. Included by getModelFromHomology
- 1-(5-phosphoribosyl)-5'-AMP + H2O => 1-(5-phospho-D-ribosyl)-5-[(5-phospho-D-ribosylamino)methylideneamino]imidazole-4-carboxamide in the cytoplasm. phosphoribosyl-AMP cyclohydrolase (EC 1.1.1.23, 3.5.4.19, 3.6.1.31), encoded by ODQ72100.1. Included by getModelFromHomology
- 1-(5-phospho-D-ribosyl)-5-[(5-phospho-D-ribosylamino)methylideneamino]imidazole-4-carboxamide => 5-[(5-phospho-1-deoxy-D-ribulos-1-ylamino)methylideneamino]-1-(5-phospho-D-ribosyl)imidazole-4-carboxamide in the cytoplasm. 1-(5-phosphoribosyl)-5-[(5-phosphoribosylamino)methylideneamino)imidazole-4-carboxamide isomerase (EC 5.3.1.16), encoded by ODQ74157.1. Included by getModelFromHomology
- 5-[(5-phospho-1-deoxy-D-ribulos-1-ylamino)methylideneamino]-1-(5-phospho-D-ribosyl)imidazole-4-carboxamide + L-glutamine => AICAR + D-erythro-1-(imidazol-4-yl)glycerol 3-phosphate + H+ + L-glutamate in the cytoplasm. Imidazole-glycerol-3-phosphate synthase (EC 2.4.2.-, 4.1.3.-), encoded by ODQ74190.1. Included by getModelFromHomology
- D-erythro-1-(imidazol-4-yl)glycerol 3-phosphate => 3-(imidazol-4-yl)-2-oxopropyl dihydrogen phosphate + H2O in the cytoplasm. imidazoleglycerol-phosphate dehydratase (EC 4.2.1.19), encoded by ODQ75453.1. Included by getModelFromHomology
- guanine + PRPP => diphosphate + GMP in the cytoplasm. guanine phosphoribosyltransferase (EC 2.4.2.8), encoded by ODQ70741.1. Included by getModelFromHomology
- hypoxanthine + PRPP => diphosphate + IMP in the cytoplasm. hypoxanthine phosphoribosyltransferase (Hypoxanthine) (EC 2.4.2.8), encoded by ODQ70741.1. Included by getModelFromHomology
- H2O + L-glutamine + PRPP => 5-phosphoribosylamine + diphosphate + L-glutamate in the cytoplasm. phosphoribosylpyrophosphate amidotransferase (EC 2.4.2.14), encoded by ODQ73568.1. Included by getModelFromHomology
- D-ribulose 5-phosphate <=> D-xylulose 5-phosphate in the cytoplasm. ribulose 5-phosphate 3-epimerase (EC 5.1.3.1), encoded by ODQ69509.1. Included by getModelFromHomology
- isopentenyl diphosphate <=> prenyl diphosphate(3-) in the cytoplasm. isopentenyl-diphosphate D-isomerase (EC 5.3.3.2), encoded by ODQ71283.1. Included by getModelFromHomology
- (R)-mevalonate + CTP => (R)-5-phosphomevalonic acid + CDP + H+ in the cytoplasm. mevalonate kinase (ctp) (EC 2.7.1.36), encoded by ODQ69215.1 or ODQ70612.1 or ODQ72613.1. Included by getModelFromHomology
- (R)-mevalonate + GTP => (R)-5-phosphomevalonic acid + GDP + H+ in the cytoplasm. mevalonate kinase (gtp) (EC 2.7.1.36), encoded by ODQ69215.1 or ODQ70612.1 or ODQ72613.1. Included by getModelFromHomology
- (R)-mevalonate + UTP => (R)-5-phosphomevalonic acid + H+ + UDP in the cytoplasm. mevalonate kinase (UTP) (EC 2.7.1.36), encoded by ODQ69215.1 or ODQ70612.1 or ODQ72613.1. Included by getModelFromHomology
- acetyl-CoA + ATP + bicarbonate => ADP + H+ + malonyl-CoA + phosphate in the cytoplasm. acetyl-CoA carboxylase, reaction (EC 6.3.4.14), encoded by ODQ75673.1 and ODQ72018.1. Included by getModelFromHomology
- acetyl-CoA + glyoxylate + H2O => (S)-malate + coenzyme A + H+ in the cytoplasm. malate synthase (EC 2.3.3.9), encoded by ODQ71705.1. Included by getModelFromHomology
- 4-(phosphonooxy)-L-threonine + H2O => 4-hydroxy-L-threonine + phosphate in the cytoplasm. 4-hydroxy-L-threonine synthase (EC 4.2.3.1), encoded by ODQ70948.1. Included by getModelFromHomology
- 3-oxooctadecanoyl-CoA + coenzyme A => acetyl-CoA + palmitoyl-CoA in the peroxisome. acetyl-CoA C-acyltransferase (palmitoyl-CoA) (EC 2.3.1.16), encoded by ODQ76795.1 or ODQ70042.1 or ODQ74452.1 or ODQ76795.1 or ODQ70042.1 or ODQ73140.1 or ODQ74452.1 or ODQ76795.1. Included by getModelFromHomology
- acetyl-CoA + H2O + oxaloacetate => citrate + coenzyme A + H+ in the peroxisome. citrate synthase, peroxisomal (EC 2.3.3.16), encoded by ODQ75459.1. Included by getModelFromHomology
- acetyl-CoA + glyoxylate + H2O => (S)-malate + coenzyme A + H+ in the peroxisome. malate synthase (EC 2.3.3.9), encoded by ODQ71705.1. Included by getModelFromHomology
- (S)-malate + NAD <=> H+ + NADH + oxaloacetate in the peroxisome. malate dehydrogenase, peroxisomal (EC 1.1.1.37), encoded by ODQ71211.1 or ODQ72602.1. Included by getModelFromHomology
- 2-oxoglutarate + L-aspartate <=> L-glutamate + oxaloacetate in the peroxisome. aspartate transaminase (EC 2.6.1.1), encoded by ODQ71164.1 or ODQ72051.1. Included by getModelFromHomology
- 3-(4-hydroxyphenyl)pyruvate + L-glutamate => 2-oxoglutarate + L-tyrosine in the peroxisome. tyrosine transaminase (EC 2.6.1.1), encoded by ODQ71164.1 or ODQ72051.1. Included by getModelFromHomology
- 2-oxoglutarate + erythro-4-hydroxy-L-glutamic acid => 4-hydroxy-2-oxoglutarate + L-glutamate in the peroxisome. L-erythro-4-hydroxyglutamate:2-oxoglutarate aminotransferase (EC 2.6.1.1), encoded by ODQ71164.1 or ODQ72051.1. Included by getModelFromHomology
- oxygen + palmitoyl-CoA => hexadec-2-enoyl-CoA + hydrogen peroxide in the peroxisome. acyl-CoA oxidase (hexadecanoyl-CoA) (EC 1.3.3.6), encoded by ODQ73567.1. Included by getModelFromHomology
- 3-oxohexacosanoyl-CoA + coenzyme A => acetyl-CoA + tetracosanoyl-CoA in the peroxisome. acetyl-CoA C-acyltransferase (tetracosanoyl-CoA) (EC 2.3.1.16), encoded by ODQ76795.1 or ODQ70042.1 or ODQ74452.1 or ODQ76795.1 or ODQ70042.1 or ODQ73140.1 or ODQ74452.1 or ODQ76795.1. Included by getModelFromHomology
- oxygen + tetracosanoyl-CoA => hydrogen peroxide + trans-tetracos-2-enoyl-CoA in the peroxisome. acyl-CoA oxidase (tetracosanoyl-CoA) (EC 1.3.3.6), encoded by ODQ73567.1. Included by getModelFromHomology
- 3-oxopalmitoyl-CoA + coenzyme A => acetyl-CoA + myristoyl-CoA in the peroxisome. acetyl-CoA C-acyltransferase (myristoyl-CoA) (EC 2.3.1.16), encoded by ODQ76795.1 or ODQ70042.1 or ODQ74452.1 or ODQ76795.1 or ODQ70042.1 or ODQ73140.1 or ODQ74452.1 or ODQ76795.1. Included by getModelFromHomology
- myristoyl-CoA + oxygen => hydrogen peroxide + trans-tetradec-2-enoyl-CoA in the peroxisome. acyl-CoA oxidase (tetradecanoyl-CoA) (EC 1.3.3.6), encoded by ODQ73567.1. Included by getModelFromHomology
- 3-oxotetradecanoyl-CoA + coenzyme A => acetyl-CoA + lauroyl-CoA in the peroxisome. acetyl-CoA C-acyltransferase (lauroyl-CoA) (EC 2.3.1.16), encoded by ODQ76795.1 or ODQ70042.1 or ODQ74452.1 or ODQ76795.1 or ODQ70042.1 or ODQ73140.1 or ODQ74452.1 or ODQ76795.1. Included by getModelFromHomology
- lauroyl-CoA + oxygen => hydrogen peroxide + trans-dodec-2-enoyl-CoA in the peroxisome. acyl-CoA oxidase (dodecanoyl-CoA) (EC 1.3.3.6), encoded by ODQ73567.1. Included by getModelFromHomology
- 3-oxodecanoyl-CoA + coenzyme A => acetyl-CoA + octanoyl-CoA in the peroxisome. acetyl-CoA C-acyltransferase (octanoyl-CoA) (EC 2.3.1.16), encoded by ODQ76795.1 or ODQ70042.1 or ODQ74452.1 or ODQ76795.1 or ODQ70042.1 or ODQ73140.1 or ODQ74452.1 or ODQ76795.1. Included by getModelFromHomology
- octanoyl-CoA + oxygen => hydrogen peroxide + trans-oct-2-enoyl-CoA in the peroxisome. acyl-CoA oxidase (octanoyl-CoA) (EC 1.3.3.6), encoded by ODQ73567.1. Included by getModelFromHomology
- 3-oxolauroyl-CoA + coenzyme A => acetyl-CoA + decanoyl-CoA in the peroxisome. acetyl-CoA C-acyltransferase (decanoyl-CoA) (EC 2.3.1.16), encoded by ODQ76795.1 or ODQ70042.1 or ODQ74452.1 or ODQ76795.1 or ODQ70042.1 or ODQ73140.1 or ODQ74452.1 or ODQ76795.1. Included by getModelFromHomology
- decanoyl-CoA + oxygen => hydrogen peroxide + trans-dec-2-enoyl-CoA in the peroxisome. acyl-CoA oxidase (decanoyl-CoA) (EC 1.3.3.6), encoded by ODQ73567.1. Included by getModelFromHomology
- decanoyl-CoA + H2O => coenzyme A + H+ + decanoate in the peroxisome. peroxisomal acyl-CoA thioesterase (EC 3.1.2.2), encoded by ODQ69072.1. Identified from homology to Yarrowia lipolytica
- acetate + ATP + coenzyme A => acetyl-CoA + AMP + diphosphate in the nucleus. acetyl-CoA synthetase nuclear (EC 6.2.1.1), encoded by ODQ74542.1. Included by getModelFromHomology
- hexacosanoyl-CoA + oxygen => hydrogen peroxide + trans-hexacos-2-enoyl-CoA in the peroxisome. acyl-CoA oxidase (hexacosanoyl-CoA) (EC 1.3.3.6), encoded by ODQ73567.1. Included by getModelFromHomology
- AMP + H+ + H2O => ammonium + IMP in the cytoplasm. adenosine monophosphate deaminase (EC 3.5.4.6), encoded by ODQ76237.1. Included by getModelFromHomology
- AMP + ATP => 2 ADP in the cytoplasm. adenylate kinase (EC 2.7.4.3), encoded by ODQ72719.1 or ODQ74535.1. Included by getModelFromHomology
- AMP + ATP => 2 ADP in the mitochondrion. adenylate kinase (EC 2.7.4.10), encoded by ODQ72719.1 or ODQ74535.1. Included by getModelFromHomology
- AMP + GTP <=> ADP + GDP in the mitochondrion. adenylate kinase (GTP) (EC 2.7.4.10), encoded by ODQ72719.1 or ODQ74535.1. Included by getModelFromHomology
- acetaldehyde + H+ + NADH => ethanol + NAD in the mitochondrion. mitochondrial alcohol dehydrogenase (EC 1.1.1.1), encoded by ODQ68773.1 or ODQ69736.1 or ODQ69736.1. Included by getModelFromHomology
- 2-methylbutanal + H+ + NADH => 2-methylbutanol + NAD in the mitochondrion. aldehyde dehydrogenase (2-methylbutanol, NAD) (EC 1.1.1.1), encoded by ODQ68773.1 or ODQ69736.1 or ODQ69736.1. Included by getModelFromHomology
- H+ + NADH + phenylacetaldehyde => 2-phenylethanol + NAD in the cytoplasm. aldehyde dehydrogenase (2-phenylethanol, NAD) (EC 1.1.1.-, 1.1.1.1, 1.1.1.284), encoded by ODQ68773.1 or ODQ69736.1 or ODQ69736.1 or ODQ73546.1. Included by getModelFromHomology
- H+ + NADH + phenylacetaldehyde => 2-phenylethanol + NAD in the mitochondrion. aldehyde dehydrogenase (2-phenylethanol, NAD) (EC 1.1.1.1), encoded by ODQ68773.1 or ODQ69736.1 or ODQ69736.1. Included by getModelFromHomology
- H+ + NADPH + phenylacetaldehyde => 2-phenylethanol + NADP(+) in the cytoplasm. aldehyde dehydrogenase (2-phenylethanol, NADP) (EC 1.1.1.2), encoded by ODQ69668.1 or ODQ70217.1 or ODQ70557.1 or ODQ71050.1 or ODQ71243.1 or ODQ72826.1 or ODQ69668.1 or ODQ70217.1 or ODQ70557.1 or ODQ71050.1 or ODQ71243.1 or ODQ72826.1 or ODQ70217.1 or ODQ70557.1 or ODQ71050.1 or ODQ71243.1 or ODQ72826.1 or ODQ69668.1 or ODQ70217.1 or ODQ70557.1 or ODQ71050.1 or ODQ72826.1. Included by getModelFromHomology
- 3-aminopropanal + H2O + NAD => beta-alanine + 2 H+ + NADH in the cytoplasm. aldehyde dehydrogenase (3-aminopropanal, NAD) (EC 1.2.1.3), encoded by ODQ69510.1 or ODQ70419.1 or ODQ72007.1 or ODQ73381.1 or ODQ75322.1 or ODQ69191.1 or ODQ69510.1 or ODQ70419.1 or ODQ72007.1 or ODQ73381.1 or ODQ75322.1 or ODQ70788.1 or ODQ69191.1 or ODQ69510.1 or ODQ70419.1 or ODQ72007.1 or ODQ73381.1 or ODQ75322.1. Included by getModelFromHomology
- (R)-pantoate + ATP + beta-alanine => (R)-pantothenate + AMP + diphosphate + H+ in the cytoplasm. pantothenate synthase (EC 6.3.2.1), encoded by ODQ74661.1. Included by getModelFromHomology
- acetaldehyde + H2O + NAD => acetate + 2 H+ + NADH in the mitochondrion. aldehyde dehydrogenase (acetylaldehyde, NAD) (EC 1.2.1.5), encoded by ODQ69191.1 or ODQ69510.1 or ODQ70419.1 or ODQ71777.1 or ODQ72007.1 or ODQ73381.1 or ODQ75322.1 or ODQ69510.1 or ODQ70419.1 or ODQ72007.1 or ODQ73381.1 or ODQ75322.1 or ODQ69191.1 or ODQ69510.1 or ODQ70419.1 or ODQ72007.1 or ODQ73381.1 or ODQ75322.1 or ODQ69191.1 or ODQ69510.1 or ODQ70419.1 or ODQ72007.1 or ODQ73381.1 or ODQ75322.1. Included by getModelFromHomology
- H2O + indol-3-ylacetaldehyde + NAD => 2 H+ + indole-3-acetate + NADH in the mitochondrion. aldehyde dehydrogenase (indole-3-acetaldehyde, NAD) (EC 1.2.1.5), encoded by ODQ69191.1 or ODQ69510.1 or ODQ70419.1 or ODQ71777.1 or ODQ72007.1 or ODQ73381.1 or ODQ75322.1 or ODQ69510.1 or ODQ70419.1 or ODQ72007.1 or ODQ73381.1 or ODQ75322.1 or ODQ69191.1 or ODQ69510.1 or ODQ70419.1 or ODQ72007.1 or ODQ73381.1 or ODQ75322.1 or ODQ69191.1 or ODQ69510.1 or ODQ70419.1 or ODQ72007.1 or ODQ73381.1 or ODQ75322.1. Included by getModelFromHomology
- 3-methylbutanal + H+ + NADH => isoamylol + NAD in the mitochondrion. aldehyde dehydrogenase (isoamyl alcohol, NAD) (EC 1.1.1.1), encoded by ODQ68773.1 or ODQ69736.1 or ODQ69736.1. Included by getModelFromHomology
- H+ + isobutyraldehyde + NADH => isobutanol + NAD in the mitochondrion. aldehyde dehydrogenase (isobutyl alcohol, NAD) (EC 1.1.1.1), encoded by ODQ68773.1 or ODQ69736.1 or ODQ69736.1. Included by getModelFromHomology
- H2O + NAD + phenylacetaldehyde => 2 H+ + NADH + phenylacetic acid in the cytoplasm. aldehyde dehydrogenase (phenylacetaldehyde, NAD) (EC 1.2.1.3), encoded by ODQ69510.1 or ODQ70419.1 or ODQ72007.1 or ODQ73381.1 or ODQ75322.1 or ODQ69191.1 or ODQ69510.1 or ODQ70419.1 or ODQ72007.1 or ODQ73381.1 or ODQ75322.1 or ODQ69191.1 or ODQ69510.1 or ODQ70419.1 or ODQ72007.1 or ODQ73381.1 or ODQ75322.1. Included by getModelFromHomology
- H+ + indol-3-ylacetaldehyde + NADH => NAD + tryptophol in the mitochondrion. aldehyde dehydrogenase (tryptophol, NAD) (EC 1.1.1.1), encoded by ODQ68773.1 or ODQ69736.1 or ODQ69736.1. Included by getModelFromHomology
- 4-aminobutanal + H2O + NAD => gamma-aminobutyrate + 2 H+ + NADH in the mitochondrion. Aminobutyraldehyde dehydrogenase (EC 1.2.1.5), encoded by ODQ69191.1 or ODQ69510.1 or ODQ70419.1 or ODQ71777.1 or ODQ72007.1 or ODQ73381.1 or ODQ75322.1 or ODQ69510.1 or ODQ70419.1 or ODQ72007.1 or ODQ73381.1 or ODQ75322.1 or ODQ69191.1 or ODQ69510.1 or ODQ70419.1 or ODQ72007.1 or ODQ73381.1 or ODQ75322.1 or ODQ69191.1 or ODQ69510.1 or ODQ70419.1 or ODQ72007.1 or ODQ73381.1 or ODQ75322.1. Included by getModelFromHomology
- ATP + H2O + L-aspartate + L-glutamine => AMP + diphosphate + H+ + L-asparagine + L-glutamate in the cytoplasm. asparagine synthase (glutamine-hydrolysing) (EC 6.3.5.4), encoded by ODQ72114.1. Included by getModelFromHomology
- ATP + L-aspartate => 4-phospho-L-aspartate + ADP in the cytoplasm. aspartate kinase (EC 2.7.2.4), encoded by ODQ76338.1. Included by getModelFromHomology
- 4-phospho-L-aspartate + H+ + NADPH => L-aspartate 4-semialdehyde + NADP(+) + phosphate in the cytoplasm. aspartate-semialdehyde dehydrogenase (EC 1.2.1.11), encoded by ODQ72485.1. Included by getModelFromHomology
- H+ + L-aspartate 4-semialdehyde + NADH => L-homoserine + NAD in the cytoplasm. homoserine dehydrogenase (NADH) (EC 1.1.1.3), encoded by ODQ73084.1. Included by getModelFromHomology
- ATP + L-homoserine => ADP + H+ + O-phospho-L-homoserine in the cytoplasm. homoserine kinase (EC 2.7.1.39), encoded by ODQ72588.1. Included by getModelFromHomology
- H2O + O-phospho-L-homoserine => L-threonine + phosphate in the cytoplasm. threonine synthase (EC 4.2.3.1), encoded by ODQ70948.1. Included by getModelFromHomology
- L-threonine => 2-oxobutanoate + ammonium in the cytoplasm. L-threonine deaminase (EC 4.3.1.17, 4.3.1.19), encoded by ODQ69765.1 or ODQ72615.1. Included by getModelFromHomology
- L-threonine => acetaldehyde + L-glycine in the cytoplasm. threonine aldolase (EC 4.1.2.48), encoded by ODQ76686.1 or ODQ76686.1. Included by getModelFromHomology
- H+ + L-aspartate 4-semialdehyde + NADPH => L-homoserine + NADP(+) in the cytoplasm. homoserine dehydrogenase (NADP) (EC 1.1.1.3), encoded by ODQ73084.1. Included by getModelFromHomology
- episterol + H+ + NADPH + oxygen => ergosta-5,7,24(28)-trien-3beta-ol + 2 H2O + NADP(+) in the cytoplasm. C-5 sterol desaturase (EC 1.14.19.20), encoded by ODQ71101.1. Included by getModelFromHomology
- 2 hydrogen peroxide => 2 H2O + oxygen in the cytoplasm. catalase (EC 1.11.1.6), encoded by ODQ71374.1 or ODQ72377.1 or ODQ73170.1. Included by getModelFromHomology
- 2 hydrogen peroxide => 2 H2O + oxygen in the peroxisome. catalase (EC 1.11.1.6), encoded by ODQ71374.1 or ODQ72377.1 or ODQ73170.1 or ODQ73170.1. Included by getModelFromHomology
- farnesyl diphosphate + isopentenyl diphosphate => diphosphate + geranylgeranyl diphosphate in the lipid particle. cis-prenyltransferase step 01 (EC 2.5.1.87), encoded by ODQ71134.1. Included by getModelFromHomology
- geranylgeranyl diphosphate + isopentenyl diphosphate => diphosphate + pentaprenyl diphosphate in the lipid particle. cis-prenyltransferase step 02 (EC 2.5.1.87), encoded by ODQ71134.1. Included by getModelFromHomology
- isopentenyl diphosphate + pentaprenyl diphosphate => diphosphate + hexaprenyl diphosphate in the lipid particle. cis-prenyltransferase step 03 (EC 2.5.1.87), encoded by ODQ71134.1. Included by getModelFromHomology
- hexaprenyl diphosphate + isopentenyl diphosphate => diphosphate + heptaprenyl diphosphate in the lipid particle. cis-prenyltransferase step 04 (EC 2.5.1.87), encoded by ODQ71134.1. Included by getModelFromHomology
- heptaprenyl diphosphate + isopentenyl diphosphate => diphosphate + octaprenyl diphosphate in the lipid particle. cis-prenyltransferase step 05 (EC 2.5.1.87), encoded by ODQ71134.1. Included by getModelFromHomology
- isopentenyl diphosphate + octaprenyl diphosphate => diphosphate + nonaprenyl diphosphate in the lipid particle. cis-prenyltransferase step 06 (EC 2.5.1.87), encoded by ODQ71134.1. Included by getModelFromHomology
- isopentenyl diphosphate + nonaprenyl diphosphate => decaprenyl diphosphate + diphosphate in the lipid particle. cis-prenyltransferase step 07 (EC 2.5.1.87), encoded by ODQ71134.1. Included by getModelFromHomology
- decaprenyl diphosphate + isopentenyl diphosphate => diphosphate + undecaprenyl diphosphate in the lipid particle. cis-prenyltransferase step 08 (EC 2.5.1.87), encoded by ODQ71134.1. Included by getModelFromHomology
- isopentenyl diphosphate + undecaprenyl diphosphate => diphosphate + dodecaprenyl diphosphate in the lipid particle. cis-prenyltransferase step 09 (EC 2.5.1.87), encoded by ODQ71134.1. Included by getModelFromHomology
- dodecaprenyl diphosphate + isopentenyl diphosphate => diphosphate + tridecaprenyl diphosphate in the lipid particle. cis-prenyltransferase step 10 (EC 2.5.1.87), encoded by ODQ71134.1. Included by getModelFromHomology
- isopentenyl diphosphate + tridecaprenyl diphosphate => diphosphate + tetradecaprenyl diphosphate in the lipid particle. cis-prenyltransferase step 11 (EC 2.5.1.87), encoded by ODQ71134.1. Included by getModelFromHomology
- isopentenyl diphosphate + tetradecaprenyl diphosphate => diphosphate + pentadecaprenyl diphosphate in the lipid particle. cis-prenyltransferase step 12 (EC 2.5.1.87), encoded by ODQ71134.1. Included by getModelFromHomology
- isopentenyl diphosphate + pentadecaprenyl diphosphate => diphosphate + hexadecaprenyl diphosphate in the lipid particle. cis-prenyltransferase step 13 (EC 2.5.1.87), encoded by ODQ71134.1. Included by getModelFromHomology
- hexadecaprenyl diphosphate + isopentenyl diphosphate <=> diphosphate + heptadecaprenyl diphosphate in the lipid particle. cis-prenyltransferase step 14 (EC 2.5.1.87), encoded by ODQ71134.1. Included by getModelFromHomology
- heptadecaprenyl diphosphate + isopentenyl diphosphate <=> diphosphate + octadecaprenyl diphosphate in the lipid particle. cis-prenyltransferase step 15 (EC 2.5.1.87), encoded by ODQ71134.1. Included by getModelFromHomology

Subsystem: Biosynthesis of secondary metabolites